Glycerolipid metabolism in an organism or community that the file does not name (part 1 of 3)
Subsystem of universe_draft (cdanielmachado/carveme), a genome-scale metabolic model of an organism or community that the file does not name. It holds 354 reactions.
The model file names no subsystems; reactions are grouped by the subsystem or pathway that their identifiers have in BiGG, VMH, KEGG or MetaCyc, so a group may be only a fragment of its pathway.

1. Alcohol dehydrogenase  glycerol  NADP (ALCD19y), EC 1.1.1.72
   D-Glyceraldehyde + H+ + Nicotinamide adenine dinucleotide phosphate - reduced <-> Glycerol + Nicotinamide adenine dinucleotide phosphate  (cytosol)

2. Glycerol dehydratase (GLYCDH), EC 4.2.1.30
   Glycerol <-> H2O + 3-Hydroxypropanal  (cytosol)

3. Glycerol dehydrogenase  NADP dependent (GLYCDy), EC 1.1.1.156
   Glycerol + Nicotinamide adenine dinucleotide phosphate <-> Dihydroxyacetone + H+ + Nicotinamide adenine dinucleotide phosphate - reduced  (cytosol)

4. Dihydroxyacetone kinase (DHAK), EC 2.7.1.29
   ATP + Dihydroxyacetone <-> ADP + Dihydroxyacetone phosphate + H+  (cytosol)

5. 1-acylglycerol acylhydrolase (16:0) (MAGAH160)
   H2O + 1-monoacylglycerol (16:0) <-> Glycerol + H+ + Hexadecanoate (n-C16:0)  (cytosol)

6. 1-acylglycerol acylhydrolase (18:0) (MAGAH180)
   H2O + 1-monoacylglycerol (18:0) <-> Glycerol + H+ + Octadecanoate (n-C18:0)  (cytosol)

7. 1-acylglycerol acylhydrolase (18:1(11Z)) (MAGAH18111Z)
   H2O + 1-monoacylglycerol (18:1(11Z)) <-> Glycerol + H+ + Octadecenoate (n-C18:1)  (cytosol)

8. 1-acylglycerol acylhydrolase (18:1(9Z)) (MAGAH1819Z)
   H2O + 1-monoacylglycerol (18:1(9Z)) <-> Glycerol + H+ + Octadecenoate (18:1(9Z))  (cytosol)

9. 1,2-diacyl-sn-glycerol acylhydrolase (16:0/18:1(9Z)) (DAGAH1601819Z)
   H2O + 1,2-Diacyl-sn-glycerol (1-hexadecanoyl,2-(9Z)-octadecenoyl, 16:0/18:1(9Z)) <-> H+ + 1-monoacylglycerol (16:0) + Octadecenoate (18:1(9Z))  (cytosol)

10. 1,2-diacyl-sn-glycerol acylhydrolase (16:0/18:1(11Z)) (DAGAH16018111Z)
   H2O + 1,2-Diacyl-sn-glycerol (1-hexadecanoyl,2-(11Z)-octadecenoyl, 16:0/18:1(11Z)) <-> H+ + Octadecenoate (n-C18:1) + 1-monoacylglycerol (16:0)  (cytosol)

11. 1,2-diacyl-sn-glycerol acylhydrolase (18:1(11Z)/18:1(11Z)) (DAGAH18111Z18111Z)
   H2O + 1,2-Diacyl-sn-glycerol (1,2-di-(11Z)-octadecenoyl, 18:1(11Z)/18:1(11Z)) <-> H+ + Octadecenoate (n-C18:1) + 1-monoacylglycerol (18:1(11Z))  (cytosol)

12. 1,2-diacyl-sn-glycerol acylhydrolase (18:1(11Z)/18:1(9Z)) (DAGAH18111Z1819Z)
   H2O + 1,2-Diacyl-sn-glycerol (1-(11Z)-octadecenoyl,2-(9Z)-octadecenoyl, 18:1(11Z)/18:1(9Z)) <-> H+ + 1-monoacylglycerol (18:1(11Z)) + Octadecenoate (18:1(9Z))  (cytosol)

13. 1,2-diacyl-sn-glycerol acylhydrolase (18:0/18:1(9Z)) (DAGAH1801819Z)
   H2O + 1,2-Diacyl-sn-glycerol (1-octadecanoyl,2-(9Z)-octadecenoyl, 18:0/18:1(9Z)) <-> H+ + 1-monoacylglycerol (18:0) + Octadecenoate (18:1(9Z))  (cytosol)

14. 1,2-diacyl-sn-glycerol acylhydrolase (18:1(9Z)/18:1(9Z)) (DAGAH1819Z1819Z)
   H2O + 1,2-Diacyl-sn-glycerol (1,2-di-(9Z)-octadecenoyl, 18:1(9Z)/18:1(9Z)) <-> H+ + 1-monoacylglycerol (18:1(9Z)) + Octadecenoate (18:1(9Z))  (cytosol)

15. 1,2-diacyl-sn-glycerol acylhydrolase (18:1(9Z)/18:1(11Z)) (DAGAH1819Z18111Z)
   H2O + 1,2-Diacyl-sn-glycerol (1-(9Z)-octadecenoyl,2-(11Z)-octadecenoyl, 18:1(9Z)/18:1(11Z)) <-> H+ + Octadecenoate (n-C18:1) + 1-monoacylglycerol (18:1(9Z))  (cytosol)

16. Long-chain acyl-CoA synthetase (18:1(11Z)) (FACOAL18111Z)
   ATP + Coenzyme A + Octadecenoate (n-C18:1) <-> AMP + Diphosphate + (11Z)-octadecenoyl-coa  (cytosol)

17. Acyl-CoA: diacylglycerol acyltransferase (18:1(11Z)) (ACOADAGAT16018111Z18111Z)
   1,2-Diacyl-sn-glycerol (1-hexadecanoyl,2-(11Z)-octadecenoyl, 16:0/18:1(11Z)) + (11Z)-octadecenoyl-coa <-> Coenzyme A + Triacylglycerol (16:0/18:1(11Z)/18:1(11Z))  (cytosol)

18. Phospholipid: diacylglycerol acyltransferase (18:1(11Z)) (PLDAGAT16018111Z18111Z1)
   1,2-Diacyl-sn-glycerol (1-hexadecanoyl,2-(11Z)-octadecenoyl, 16:0/18:1(11Z)) + 1-hexadecanoyl,2-(11Z)-octadecenoyl-sn-glycerol 3-phosphate <-> 1-hexadecanoyl-sn-glycerol 3-phosphate + Triacylglycerol (16:0/18:1(11Z)/18:1(11Z))  (cytosol)

19. 1-hexadecanoyl-sn-glycerol 3-phosphate O-acyltransferase ((11Z)-C18:1) (CoA substrate) (AGPATCOA16018111Z)
   1-hexadecanoyl-sn-glycerol 3-phosphate + (11Z)-octadecenoyl-coa <-> Coenzyme A + 1-hexadecanoyl,2-(11Z)-octadecenoyl-sn-glycerol 3-phosphate  (cytosol)

20. Diacylglycerol kinase (16:0/18:1(11Z)) (DAGK16018111Z)
   ATP + 1,2-Diacyl-sn-glycerol (1-hexadecanoyl,2-(11Z)-octadecenoyl, 16:0/18:1(11Z)) <-> ADP + H+ + 1-hexadecanoyl,2-(11Z)-octadecenoyl-sn-glycerol 3-phosphate  (cytosol)

21. Phosphatidate phosphatase (16:0/18:1(11Z)) (PAPA16018111Z)
   H2O + 1-hexadecanoyl,2-(11Z)-octadecenoyl-sn-glycerol 3-phosphate <-> Phosphate + 1,2-Diacyl-sn-glycerol (1-hexadecanoyl,2-(11Z)-octadecenoyl, 16:0/18:1(11Z))  (cytosol)

22. Acyl-CoA: diacylglycerol acyltransferase (16:0) (ACOADAGAT16018111Z160)
   Palmitoyl-CoA (n-C16:0CoA) + 1,2-Diacyl-sn-glycerol (1-hexadecanoyl,2-(11Z)-octadecenoyl, 16:0/18:1(11Z)) <-> Coenzyme A + Triacylglycerol (16:0/18:1(11Z)/16:0)  (cytosol)

23. Phospholipid: diacylglycerol acyltransferase (16:0) (PLDAGAT16018111Z1601)
   1,2-Diacyl-sn-glycerol (1-hexadecanoyl,2-(11Z)-octadecenoyl, 16:0/18:1(11Z)) + 1-(11Z)-octadecenoyl,2-hexadecanoyl-sn-glycerol 3-phosphate <-> 1-octadec-11-enoyl-sn-glycerol 3-phosphate + Triacylglycerol (16:0/18:1(11Z)/16:0)  (cytosol)

24. 1-octadec-11-enoyl-sn-glycerol 3-phosphate O-acyltransferase (n-C16:0) (CoA substrate) (AGPATCOA18111Z160)
   1-octadec-11-enoyl-sn-glycerol 3-phosphate + Palmitoyl-CoA (n-C16:0CoA) <-> Coenzyme A + 1-(11Z)-octadecenoyl,2-hexadecanoyl-sn-glycerol 3-phosphate  (cytosol)

25. Phospholipid: diacylglycerol acyltransferase (16:0) (PLDAGAT1601819Z1601)
   1,2-Diacyl-sn-glycerol (1-hexadecanoyl,2-(9Z)-octadecenoyl, 16:0/18:1(9Z)) + 1-(11Z)-octadecenoyl,2-hexadecanoyl-sn-glycerol 3-phosphate <-> 1-octadec-11-enoyl-sn-glycerol 3-phosphate + Triacylglycerol (16:0/18:1(9Z)/16:0)  (cytosol)

26. 1-octadec-11-enoyl-sn-glycerol 3-phosphate O-acyltransferase ((11Z)-C18:1) (CoA substrate) (AGPATCOA18111Z18111Z)
   1-octadec-11-enoyl-sn-glycerol 3-phosphate + (11Z)-octadecenoyl-coa <-> Coenzyme A + 1-(11Z)-octadecenoyl,2-(11Z)-octadecenoyl-sn-glycerol 3-phosphate  (cytosol)

27. Diacylglycerol kinase (18:1(11Z)/18:1(11Z)) (DAGK181_1)
   ATP + 1,2-Diacyl-sn-glycerol (1,2-di-(11Z)-octadecenoyl, 18:1(11Z)/18:1(11Z)) <-> ADP + H+ + 1-(11Z)-octadecenoyl,2-(11Z)-octadecenoyl-sn-glycerol 3-phosphate  (cytosol)

28. Phosphatidate phosphatase (18:1(11Z)/18:1(11Z)) (PAPA181_1)
   H2O + 1-(11Z)-octadecenoyl,2-(11Z)-octadecenoyl-sn-glycerol 3-phosphate <-> Phosphate + 1,2-Diacyl-sn-glycerol (1,2-di-(11Z)-octadecenoyl, 18:1(11Z)/18:1(11Z))  (cytosol)

29. Acyl-CoA: diacylglycerol acyltransferase (16:0) (ACOADAGAT18111Z18111Z160)
   Palmitoyl-CoA (n-C16:0CoA) + 1,2-Diacyl-sn-glycerol (1,2-di-(11Z)-octadecenoyl, 18:1(11Z)/18:1(11Z)) <-> Coenzyme A + Triacylglycerol (18:1(11Z)/18:1(11Z)/16:0)  (cytosol)

30. Phospholipid: diacylglycerol acyltransferase (16:0) (PLDAGAT18111Z18111Z1601)
   1,2-Diacyl-sn-glycerol (1,2-di-(11Z)-octadecenoyl, 18:1(11Z)/18:1(11Z)) + 1-(11Z)-octadecenoyl,2-hexadecanoyl-sn-glycerol 3-phosphate <-> 1-octadec-11-enoyl-sn-glycerol 3-phosphate + Triacylglycerol (18:1(11Z)/18:1(11Z)/16:0)  (cytosol)

31. 1-octadec-11-enoyl-sn-glycerol 3-phosphate O-acyltransferase ((9Z)-C18:1) (CoA substrate) (AGPATCOA18111Z1819Z)
   1-octadec-11-enoyl-sn-glycerol 3-phosphate + (9Z)-octadecenoyl-coa <-> Coenzyme A + 1-(11Z)-octadecenoyl,2-(9Z)-octadecenoyl-sn-glycerol 3-phosphate  (cytosol)

32. Diacylglycerol kinase (18:1(11Z)/18:1(9Z)) (DAGK18111Z1819Z)
   ATP + 1,2-Diacyl-sn-glycerol (1-(11Z)-octadecenoyl,2-(9Z)-octadecenoyl, 18:1(11Z)/18:1(9Z)) <-> ADP + H+ + 1-(11Z)-octadecenoyl,2-(9Z)-octadecenoyl-sn-glycerol 3-phosphate  (cytosol)

33. Phosphatidate phosphatase (18:1(11Z)/18:1(9Z)) (PAPA18111Z1819Z)
   H2O + 1-(11Z)-octadecenoyl,2-(9Z)-octadecenoyl-sn-glycerol 3-phosphate <-> Phosphate + 1,2-Diacyl-sn-glycerol (1-(11Z)-octadecenoyl,2-(9Z)-octadecenoyl, 18:1(11Z)/18:1(9Z))  (cytosol)

34. Acyl-CoA: diacylglycerol acyltransferase (16:0) (ACOADAGAT18111Z1819Z160)
   Palmitoyl-CoA (n-C16:0CoA) + 1,2-Diacyl-sn-glycerol (1-(11Z)-octadecenoyl,2-(9Z)-octadecenoyl, 18:1(11Z)/18:1(9Z)) <-> Coenzyme A + Triacylglycerol (18:1(11Z)/18:1(9Z)/16:0)  (cytosol)

35. Phospholipid: diacylglycerol acyltransferase (16:0) (PLDAGAT18111Z1819Z1601)
   1,2-Diacyl-sn-glycerol (1-(11Z)-octadecenoyl,2-(9Z)-octadecenoyl, 18:1(11Z)/18:1(9Z)) + 1-(11Z)-octadecenoyl,2-hexadecanoyl-sn-glycerol 3-phosphate <-> 1-octadec-11-enoyl-sn-glycerol 3-phosphate + Triacylglycerol (18:1(11Z)/18:1(9Z)/16:0)  (cytosol)

36. Glycerol-3-phosphate: acyl-coa acyltransferase (18:1(11Z)) (G3PAT181_1)
   Glycerol 3-phosphate + (11Z)-octadecenoyl-coa <-> 1-octadec-11-enoyl-sn-glycerol 3-phosphate + Coenzyme A  (cytosol)

37. Phospholipid: diacylglycerol acyltransferase (18:1(11Z)) (PLDAGAT16018111Z18111Z2)
   1,2-Diacyl-sn-glycerol (1-hexadecanoyl,2-(11Z)-octadecenoyl, 16:0/18:1(11Z)) + 1-(11Z)-octadecenoyl,2-(11Z)-octadecenoyl-sn-glycerol 3-phosphate <-> 1-octadec-11-enoyl-sn-glycerol 3-phosphate + Triacylglycerol (16:0/18:1(11Z)/18:1(11Z))  (cytosol)

38. Phospholipid: diacylglycerol acyltransferase (18:1(9Z)) (PLDAGAT16018111Z1819Z3)
   1,2-Diacyl-sn-glycerol (1-hexadecanoyl,2-(11Z)-octadecenoyl, 16:0/18:1(11Z)) + 1-(11Z)-octadecenoyl,2-(9Z)-octadecenoyl-sn-glycerol 3-phosphate <-> 1-octadec-11-enoyl-sn-glycerol 3-phosphate + Triacylglycerol (16:0/18:1(11Z)/18:1(9Z))  (cytosol)

39. Phospholipid: diacylglycerol acyltransferase (18:1(11Z)) (PLDAGAT1601819Z18111Z2)
   1,2-Diacyl-sn-glycerol (1-hexadecanoyl,2-(9Z)-octadecenoyl, 16:0/18:1(9Z)) + 1-(11Z)-octadecenoyl,2-(11Z)-octadecenoyl-sn-glycerol 3-phosphate <-> 1-octadec-11-enoyl-sn-glycerol 3-phosphate + Triacylglycerol (16:0/18:1(9Z)/18:1(11Z))  (cytosol)

40. Phospholipid: diacylglycerol acyltransferase (18:1(9Z)) (PLDAGAT1601819Z1819Z3)
   1,2-Diacyl-sn-glycerol (1-hexadecanoyl,2-(9Z)-octadecenoyl, 16:0/18:1(9Z)) + 1-(11Z)-octadecenoyl,2-(9Z)-octadecenoyl-sn-glycerol 3-phosphate <-> 1-octadec-11-enoyl-sn-glycerol 3-phosphate + Triacylglycerol (16:0/18:1(9Z)/18:1(9Z))  (cytosol)

41. Phospholipid: diacylglycerol acyltransferase (16:0) (PLDAGAT1801819Z1601)
   1,2-Diacyl-sn-glycerol (1-octadecanoyl,2-(9Z)-octadecenoyl, 18:0/18:1(9Z)) + 1-(11Z)-octadecenoyl,2-hexadecanoyl-sn-glycerol 3-phosphate <-> 1-octadec-11-enoyl-sn-glycerol 3-phosphate + Triacylglycerol (18:0/18:1(9Z)/16:0)  (cytosol)

42. Phospholipid: diacylglycerol acyltransferase (18:1(11Z)) (PLDAGAT1801819Z18111Z2)
   1,2-Diacyl-sn-glycerol (1-octadecanoyl,2-(9Z)-octadecenoyl, 18:0/18:1(9Z)) + 1-(11Z)-octadecenoyl,2-(11Z)-octadecenoyl-sn-glycerol 3-phosphate <-> 1-octadec-11-enoyl-sn-glycerol 3-phosphate + Triacylglycerol (18:0/18:1(9Z)/18:1(11Z))  (cytosol)

43. Phospholipid: diacylglycerol acyltransferase (18:1(9Z)) (PLDAGAT1801819Z1819Z3)
   1,2-Diacyl-sn-glycerol (1-octadecanoyl,2-(9Z)-octadecenoyl, 18:0/18:1(9Z)) + 1-(11Z)-octadecenoyl,2-(9Z)-octadecenoyl-sn-glycerol 3-phosphate <-> 1-octadec-11-enoyl-sn-glycerol 3-phosphate + Triacylglycerol (18:0/18:1(9Z)/18:1(9Z))  (cytosol)

44. Phospholipid: diacylglycerol acyltransferase (18:1(11Z)) (PLDAGAT18111Z18111Z18111Z2)
   1,2-Diacyl-sn-glycerol (1,2-di-(11Z)-octadecenoyl, 18:1(11Z)/18:1(11Z)) + 1-(11Z)-octadecenoyl,2-(11Z)-octadecenoyl-sn-glycerol 3-phosphate <-> 1-octadec-11-enoyl-sn-glycerol 3-phosphate + Triacylglycerol (18:1(11Z)/18:1(11Z)/18:1(11Z))  (cytosol)

45. Phospholipid: diacylglycerol acyltransferase (18:1(9Z)) (PLDAGAT18111Z18111Z1819Z3)
   1,2-Diacyl-sn-glycerol (1,2-di-(11Z)-octadecenoyl, 18:1(11Z)/18:1(11Z)) + 1-(11Z)-octadecenoyl,2-(9Z)-octadecenoyl-sn-glycerol 3-phosphate <-> 1-octadec-11-enoyl-sn-glycerol 3-phosphate + Triacylglycerol (18:1(11Z)/18:1(11Z)/18:1(9Z))  (cytosol)

46. Phospholipid: diacylglycerol acyltransferase (18:1(11Z)) (PLDAGAT18111Z1819Z18111Z2)
   1,2-Diacyl-sn-glycerol (1-(11Z)-octadecenoyl,2-(9Z)-octadecenoyl, 18:1(11Z)/18:1(9Z)) + 1-(11Z)-octadecenoyl,2-(11Z)-octadecenoyl-sn-glycerol 3-phosphate <-> 1-octadec-11-enoyl-sn-glycerol 3-phosphate + Triacylglycerol (18:1(11Z)/18:1(9Z)/18:1(11Z))  (cytosol)

47. Phospholipid: diacylglycerol acyltransferase (18:1(9Z)) (PLDAGAT18111Z1819Z1819Z3)
   1,2-Diacyl-sn-glycerol (1-(11Z)-octadecenoyl,2-(9Z)-octadecenoyl, 18:1(11Z)/18:1(9Z)) + 1-(11Z)-octadecenoyl,2-(9Z)-octadecenoyl-sn-glycerol 3-phosphate <-> 1-octadec-11-enoyl-sn-glycerol 3-phosphate + Triacylglycerol (18:1(11Z)/18:1(9Z)/18:1(9Z))  (cytosol)

48. Phospholipid: diacylglycerol acyltransferase (16:0) (PLDAGAT1819Z18111Z1601)
   1,2-Diacyl-sn-glycerol (1-(9Z)-octadecenoyl,2-(11Z)-octadecenoyl, 18:1(9Z)/18:1(11Z)) + 1-(11Z)-octadecenoyl,2-hexadecanoyl-sn-glycerol 3-phosphate <-> 1-octadec-11-enoyl-sn-glycerol 3-phosphate + Triacylglycerol (18:1(9Z)/18:1(11Z)/16:0)  (cytosol)

49. Phospholipid: diacylglycerol acyltransferase (18:1(11Z)) (PLDAGAT1819Z18111Z18111Z2)
   1,2-Diacyl-sn-glycerol (1-(9Z)-octadecenoyl,2-(11Z)-octadecenoyl, 18:1(9Z)/18:1(11Z)) + 1-(11Z)-octadecenoyl,2-(11Z)-octadecenoyl-sn-glycerol 3-phosphate <-> 1-octadec-11-enoyl-sn-glycerol 3-phosphate + Triacylglycerol (18:1(9Z)/18:1(11Z)/18:1(11Z))  (cytosol)

50. Phospholipid: diacylglycerol acyltransferase (18:1(9Z)) (PLDAGAT1819Z18111Z1819Z3)
   1,2-Diacyl-sn-glycerol (1-(9Z)-octadecenoyl,2-(11Z)-octadecenoyl, 18:1(9Z)/18:1(11Z)) + 1-(11Z)-octadecenoyl,2-(9Z)-octadecenoyl-sn-glycerol 3-phosphate <-> 1-octadec-11-enoyl-sn-glycerol 3-phosphate + Triacylglycerol (18:1(9Z)/18:1(11Z)/18:1(9Z))  (cytosol)

51. Phospholipid: diacylglycerol acyltransferase (16:0) (PLDAGAT1819Z1819Z1601)
   1,2-Diacyl-sn-glycerol (1,2-di-(9Z)-octadecenoyl, 18:1(9Z)/18:1(9Z)) + 1-(11Z)-octadecenoyl,2-hexadecanoyl-sn-glycerol 3-phosphate <-> 1-octadec-11-enoyl-sn-glycerol 3-phosphate + Triacylglycerol (18:1(9Z)/18:1(9Z)/16:0)  (cytosol)

52. Phospholipid: diacylglycerol acyltransferase (18:1(11Z)) (PLDAGAT1819Z1819Z18111Z2)
   1,2-Diacyl-sn-glycerol (1,2-di-(9Z)-octadecenoyl, 18:1(9Z)/18:1(9Z)) + 1-(11Z)-octadecenoyl,2-(11Z)-octadecenoyl-sn-glycerol 3-phosphate <-> 1-octadec-11-enoyl-sn-glycerol 3-phosphate + Triacylglycerol (18:1(9Z)/18:1(9Z)/18:1(11Z))  (cytosol)

53. Phospholipid: diacylglycerol acyltransferase (18:1(9Z)) (PLDAGAT1819Z1819Z1819Z3)
   1,2-Diacyl-sn-glycerol (1,2-di-(9Z)-octadecenoyl, 18:1(9Z)/18:1(9Z)) + 1-(11Z)-octadecenoyl,2-(9Z)-octadecenoyl-sn-glycerol 3-phosphate <-> 1-octadec-11-enoyl-sn-glycerol 3-phosphate + Triacylglycerol (18:1(9Z)/18:1(9Z)/18:1(9Z))  (cytosol)

54. Acyl-CoA: diacylglycerol acyltransferase (18:1(9Z)) (ACOADAGAT1819Z1819Z1819Z)
   1,2-Diacyl-sn-glycerol (1,2-di-(9Z)-octadecenoyl, 18:1(9Z)/18:1(9Z)) + (9Z)-octadecenoyl-coa <-> Coenzyme A + Triacylglycerol (18:1(9Z)/18:1(9Z)/18:1(9Z))  (cytosol)

55. Phospholipid: diacylglycerol acyltransferase (18:1(9Z)) (PLDAGAT1819Z1819Z1819Z1)
   1,2-Diacyl-sn-glycerol (1,2-di-(9Z)-octadecenoyl, 18:1(9Z)/18:1(9Z)) + 1-hexadecanoyl,2-(9Z)-octadecenoyl-sn-glycerol 3-phosphate <-> 1-hexadecanoyl-sn-glycerol 3-phosphate + Triacylglycerol (18:1(9Z)/18:1(9Z)/18:1(9Z))  (cytosol)

56. 1-hexadecanoyl-sn-glycerol 3-phosphate O-acyltransferase ((9Z)-C18:1) (CoA substrate) (AGPATCOA1601819Z)
   1-hexadecanoyl-sn-glycerol 3-phosphate + (9Z)-octadecenoyl-coa <-> Coenzyme A + 1-hexadecanoyl,2-(9Z)-octadecenoyl-sn-glycerol 3-phosphate  (cytosol)

57. Diacylglycerol kinase (16:0/18:1(9Z)) (DAGK1601819Z)
   ATP + 1,2-Diacyl-sn-glycerol (1-hexadecanoyl,2-(9Z)-octadecenoyl, 16:0/18:1(9Z)) <-> ADP + H+ + 1-hexadecanoyl,2-(9Z)-octadecenoyl-sn-glycerol 3-phosphate  (cytosol)

58. Phosphatidate phosphatase (16:0/18:1(9Z)) (PAPA1601819Z)
   H2O + 1-hexadecanoyl,2-(9Z)-octadecenoyl-sn-glycerol 3-phosphate <-> Phosphate + 1,2-Diacyl-sn-glycerol (1-hexadecanoyl,2-(9Z)-octadecenoyl, 16:0/18:1(9Z))  (cytosol)

59. Acyl-CoA: diacylglycerol acyltransferase (16:0) (ACOADAGAT1601819Z160)
   Palmitoyl-CoA (n-C16:0CoA) + 1,2-Diacyl-sn-glycerol (1-hexadecanoyl,2-(9Z)-octadecenoyl, 16:0/18:1(9Z)) <-> Coenzyme A + Triacylglycerol (16:0/18:1(9Z)/16:0)  (cytosol)

60. Phospholipid: diacylglycerol acyltransferase (16:0) (PLDAGAT1601819Z1602)
   1,2-Diacyl-sn-glycerol (1-hexadecanoyl,2-(9Z)-octadecenoyl, 16:0/18:1(9Z)) + 1-(9Z)-octadecenoyl,2-hexadecanoyl-sn-glycerol 3-phosphate <-> 1-octadec-9-enoyl-sn-glycerol 3-phosphate + Triacylglycerol (16:0/18:1(9Z)/16:0)  (cytosol)

61. 1-octadec-9-enoyl-sn-glycerol 3-phosphateO-acyltransferase (n-C16:0) (CoA substrate) (AGPATCOA1819Z160)
   Palmitoyl-CoA (n-C16:0CoA) + 1-octadec-9-enoyl-sn-glycerol 3-phosphate <-> Coenzyme A + 1-(9Z)-octadecenoyl,2-hexadecanoyl-sn-glycerol 3-phosphate  (cytosol)

62. Phospholipid: diacylglycerol acyltransferase (16:0) (PLDAGAT16018111Z1602)
   1,2-Diacyl-sn-glycerol (1-hexadecanoyl,2-(11Z)-octadecenoyl, 16:0/18:1(11Z)) + 1-(9Z)-octadecenoyl,2-hexadecanoyl-sn-glycerol 3-phosphate <-> 1-octadec-9-enoyl-sn-glycerol 3-phosphate + Triacylglycerol (16:0/18:1(11Z)/16:0)  (cytosol)

63. 1-octadec-9-enoyl-sn-glycerol 3-phosphateO-acyltransferase ((11Z)-C18:1) (CoA substrate) (AGPATCOA1819Z18111Z)
   1-octadec-9-enoyl-sn-glycerol 3-phosphate + (11Z)-octadecenoyl-coa <-> Coenzyme A + 1-(9Z)-octadecenoyl,2-(11Z)-octadecenoyl-sn-glycerol 3-phosphate  (cytosol)

64. Diacylglycerol kinase (18:1(9Z)/18:1(11Z)) (DAGK1819Z18111Z)
   ATP + 1,2-Diacyl-sn-glycerol (1-(9Z)-octadecenoyl,2-(11Z)-octadecenoyl, 18:1(9Z)/18:1(11Z)) <-> ADP + H+ + 1-(9Z)-octadecenoyl,2-(11Z)-octadecenoyl-sn-glycerol 3-phosphate  (cytosol)

65. Phosphatidate phosphatase (18:1(9Z)/18:1(11Z)) (PAPA1819Z18111Z)
   H2O + 1-(9Z)-octadecenoyl,2-(11Z)-octadecenoyl-sn-glycerol 3-phosphate <-> Phosphate + 1,2-Diacyl-sn-glycerol (1-(9Z)-octadecenoyl,2-(11Z)-octadecenoyl, 18:1(9Z)/18:1(11Z))  (cytosol)

66. Acyl-CoA: diacylglycerol acyltransferase (16:0) (ACOADAGAT1819Z18111Z160)
   Palmitoyl-CoA (n-C16:0CoA) + 1,2-Diacyl-sn-glycerol (1-(9Z)-octadecenoyl,2-(11Z)-octadecenoyl, 18:1(9Z)/18:1(11Z)) <-> Coenzyme A + Triacylglycerol (18:1(9Z)/18:1(11Z)/16:0)  (cytosol)

67. Phospholipid: diacylglycerol acyltransferase (16:0) (PLDAGAT1819Z18111Z1602)
   1,2-Diacyl-sn-glycerol (1-(9Z)-octadecenoyl,2-(11Z)-octadecenoyl, 18:1(9Z)/18:1(11Z)) + 1-(9Z)-octadecenoyl,2-hexadecanoyl-sn-glycerol 3-phosphate <-> 1-octadec-9-enoyl-sn-glycerol 3-phosphate + Triacylglycerol (18:1(9Z)/18:1(11Z)/16:0)  (cytosol)

68. 1-octadec-9-enoyl-sn-glycerol 3-phosphateO-acyltransferase ((9Z)-C18:1) (CoA substrate) (AGPATCOA1819Z1819Z)
   1-octadec-9-enoyl-sn-glycerol 3-phosphate + (9Z)-octadecenoyl-coa <-> Coenzyme A + 1,2-di-(9Z)-octadecenoyl-sn-glycerol 3-phosphate  (cytosol)

69. Diacylglycerol kinase (18:1(9Z)/18:1(9Z)) (DAGK1819Z1819Z)
   ATP + 1,2-Diacyl-sn-glycerol (1,2-di-(9Z)-octadecenoyl, 18:1(9Z)/18:1(9Z)) <-> ADP + H+ + 1,2-di-(9Z)-octadecenoyl-sn-glycerol 3-phosphate  (cytosol)

70. Phosphatidate phosphatase (18:1(9Z)/18:1(9Z)) (PAPA1819Z1819Z)
   H2O + 1,2-di-(9Z)-octadecenoyl-sn-glycerol 3-phosphate <-> Phosphate + 1,2-Diacyl-sn-glycerol (1,2-di-(9Z)-octadecenoyl, 18:1(9Z)/18:1(9Z))  (cytosol)

71. Acyl-CoA: diacylglycerol acyltransferase (16:0) (ACOADAGAT1819Z1819Z160)
   Palmitoyl-CoA (n-C16:0CoA) + 1,2-Diacyl-sn-glycerol (1,2-di-(9Z)-octadecenoyl, 18:1(9Z)/18:1(9Z)) <-> Coenzyme A + Triacylglycerol (18:1(9Z)/18:1(9Z)/16:0)  (cytosol)

72. Phospholipid: diacylglycerol acyltransferase (16:0) (PLDAGAT1819Z1819Z1602)
   1,2-Diacyl-sn-glycerol (1,2-di-(9Z)-octadecenoyl, 18:1(9Z)/18:1(9Z)) + 1-(9Z)-octadecenoyl,2-hexadecanoyl-sn-glycerol 3-phosphate <-> 1-octadec-9-enoyl-sn-glycerol 3-phosphate + Triacylglycerol (18:1(9Z)/18:1(9Z)/16:0)  (cytosol)

73. Glycerol-3-phosphate: acyl-coa acyltransferase (18:1(9Z)) (G3PAT1819Z)
   Glycerol 3-phosphate + (9Z)-octadecenoyl-coa <-> Coenzyme A + 1-octadec-9-enoyl-sn-glycerol 3-phosphate  (cytosol)

74. Phospholipid: diacylglycerol acyltransferase (18:1(11Z)) (PLDAGAT16018111Z18111Z3)
   1,2-Diacyl-sn-glycerol (1-hexadecanoyl,2-(11Z)-octadecenoyl, 16:0/18:1(11Z)) + 1-(9Z)-octadecenoyl,2-(11Z)-octadecenoyl-sn-glycerol 3-phosphate <-> 1-octadec-9-enoyl-sn-glycerol 3-phosphate + Triacylglycerol (16:0/18:1(11Z)/18:1(11Z))  (cytosol)

75. Phospholipid: diacylglycerol acyltransferase (18:1(9Z)) (PLDAGAT16018111Z1819Z4)
   1,2-Diacyl-sn-glycerol (1-hexadecanoyl,2-(11Z)-octadecenoyl, 16:0/18:1(11Z)) + 1,2-di-(9Z)-octadecenoyl-sn-glycerol 3-phosphate <-> 1-octadec-9-enoyl-sn-glycerol 3-phosphate + Triacylglycerol (16:0/18:1(11Z)/18:1(9Z))  (cytosol)

76. Phospholipid: diacylglycerol acyltransferase (18:1(11Z)) (PLDAGAT1601819Z18111Z3)
   1,2-Diacyl-sn-glycerol (1-hexadecanoyl,2-(9Z)-octadecenoyl, 16:0/18:1(9Z)) + 1-(9Z)-octadecenoyl,2-(11Z)-octadecenoyl-sn-glycerol 3-phosphate <-> 1-octadec-9-enoyl-sn-glycerol 3-phosphate + Triacylglycerol (16:0/18:1(9Z)/18:1(11Z))  (cytosol)

77. Phospholipid: diacylglycerol acyltransferase (18:1(9Z)) (PLDAGAT1601819Z1819Z4)
   1,2-Diacyl-sn-glycerol (1-hexadecanoyl,2-(9Z)-octadecenoyl, 16:0/18:1(9Z)) + 1,2-di-(9Z)-octadecenoyl-sn-glycerol 3-phosphate <-> 1-octadec-9-enoyl-sn-glycerol 3-phosphate + Triacylglycerol (16:0/18:1(9Z)/18:1(9Z))  (cytosol)

78. Phospholipid: diacylglycerol acyltransferase (16:0) (PLDAGAT1801819Z1602)
   1,2-Diacyl-sn-glycerol (1-octadecanoyl,2-(9Z)-octadecenoyl, 18:0/18:1(9Z)) + 1-(9Z)-octadecenoyl,2-hexadecanoyl-sn-glycerol 3-phosphate <-> 1-octadec-9-enoyl-sn-glycerol 3-phosphate + Triacylglycerol (18:0/18:1(9Z)/16:0)  (cytosol)

79. Phospholipid: diacylglycerol acyltransferase (18:1(11Z)) (PLDAGAT1801819Z18111Z3)
   1,2-Diacyl-sn-glycerol (1-octadecanoyl,2-(9Z)-octadecenoyl, 18:0/18:1(9Z)) + 1-(9Z)-octadecenoyl,2-(11Z)-octadecenoyl-sn-glycerol 3-phosphate <-> 1-octadec-9-enoyl-sn-glycerol 3-phosphate + Triacylglycerol (18:0/18:1(9Z)/18:1(11Z))  (cytosol)

80. Phospholipid: diacylglycerol acyltransferase (18:1(9Z)) (PLDAGAT1801819Z1819Z4)
   1,2-Diacyl-sn-glycerol (1-octadecanoyl,2-(9Z)-octadecenoyl, 18:0/18:1(9Z)) + 1,2-di-(9Z)-octadecenoyl-sn-glycerol 3-phosphate <-> 1-octadec-9-enoyl-sn-glycerol 3-phosphate + Triacylglycerol (18:0/18:1(9Z)/18:1(9Z))  (cytosol)

81. Phospholipid: diacylglycerol acyltransferase (16:0) (PLDAGAT18111Z18111Z1602)
   1,2-Diacyl-sn-glycerol (1,2-di-(11Z)-octadecenoyl, 18:1(11Z)/18:1(11Z)) + 1-(9Z)-octadecenoyl,2-hexadecanoyl-sn-glycerol 3-phosphate <-> 1-octadec-9-enoyl-sn-glycerol 3-phosphate + Triacylglycerol (18:1(11Z)/18:1(11Z)/16:0)  (cytosol)

82. Phospholipid: diacylglycerol acyltransferase (18:1(11Z)) (PLDAGAT18111Z18111Z18111Z3)
   1,2-Diacyl-sn-glycerol (1,2-di-(11Z)-octadecenoyl, 18:1(11Z)/18:1(11Z)) + 1-(9Z)-octadecenoyl,2-(11Z)-octadecenoyl-sn-glycerol 3-phosphate <-> 1-octadec-9-enoyl-sn-glycerol 3-phosphate + Triacylglycerol (18:1(11Z)/18:1(11Z)/18:1(11Z))  (cytosol)

83. Phospholipid: diacylglycerol acyltransferase (18:1(9Z)) (PLDAGAT18111Z18111Z1819Z4)
   1,2-Diacyl-sn-glycerol (1,2-di-(11Z)-octadecenoyl, 18:1(11Z)/18:1(11Z)) + 1,2-di-(9Z)-octadecenoyl-sn-glycerol 3-phosphate <-> 1-octadec-9-enoyl-sn-glycerol 3-phosphate + Triacylglycerol (18:1(11Z)/18:1(11Z)/18:1(9Z))  (cytosol)

84. Phospholipid: diacylglycerol acyltransferase (16:0) (PLDAGAT18111Z1819Z1602)
   1,2-Diacyl-sn-glycerol (1-(11Z)-octadecenoyl,2-(9Z)-octadecenoyl, 18:1(11Z)/18:1(9Z)) + 1-(9Z)-octadecenoyl,2-hexadecanoyl-sn-glycerol 3-phosphate <-> 1-octadec-9-enoyl-sn-glycerol 3-phosphate + Triacylglycerol (18:1(11Z)/18:1(9Z)/16:0)  (cytosol)

85. Phospholipid: diacylglycerol acyltransferase (18:1(11Z)) (PLDAGAT18111Z1819Z18111Z3)
   1,2-Diacyl-sn-glycerol (1-(11Z)-octadecenoyl,2-(9Z)-octadecenoyl, 18:1(11Z)/18:1(9Z)) + 1-(9Z)-octadecenoyl,2-(11Z)-octadecenoyl-sn-glycerol 3-phosphate <-> 1-octadec-9-enoyl-sn-glycerol 3-phosphate + Triacylglycerol (18:1(11Z)/18:1(9Z)/18:1(11Z))  (cytosol)

86. Phospholipid: diacylglycerol acyltransferase (18:1(9Z)) (PLDAGAT18111Z1819Z1819Z4)
   1,2-Diacyl-sn-glycerol (1-(11Z)-octadecenoyl,2-(9Z)-octadecenoyl, 18:1(11Z)/18:1(9Z)) + 1,2-di-(9Z)-octadecenoyl-sn-glycerol 3-phosphate <-> 1-octadec-9-enoyl-sn-glycerol 3-phosphate + Triacylglycerol (18:1(11Z)/18:1(9Z)/18:1(9Z))  (cytosol)

87. Phospholipid: diacylglycerol acyltransferase (18:1(11Z)) (PLDAGAT1819Z18111Z18111Z3)
   1,2-Diacyl-sn-glycerol (1-(9Z)-octadecenoyl,2-(11Z)-octadecenoyl, 18:1(9Z)/18:1(11Z)) + 1-(9Z)-octadecenoyl,2-(11Z)-octadecenoyl-sn-glycerol 3-phosphate <-> 1-octadec-9-enoyl-sn-glycerol 3-phosphate + Triacylglycerol (18:1(9Z)/18:1(11Z)/18:1(11Z))  (cytosol)

88. Phospholipid: diacylglycerol acyltransferase (18:1(9Z)) (PLDAGAT1819Z18111Z1819Z4)
   1,2-Diacyl-sn-glycerol (1-(9Z)-octadecenoyl,2-(11Z)-octadecenoyl, 18:1(9Z)/18:1(11Z)) + 1,2-di-(9Z)-octadecenoyl-sn-glycerol 3-phosphate <-> 1-octadec-9-enoyl-sn-glycerol 3-phosphate + Triacylglycerol (18:1(9Z)/18:1(11Z)/18:1(9Z))  (cytosol)

89. Phospholipid: diacylglycerol acyltransferase (18:1(11Z)) (PLDAGAT1819Z1819Z18111Z3)
   1,2-Diacyl-sn-glycerol (1,2-di-(9Z)-octadecenoyl, 18:1(9Z)/18:1(9Z)) + 1-(9Z)-octadecenoyl,2-(11Z)-octadecenoyl-sn-glycerol 3-phosphate <-> 1-octadec-9-enoyl-sn-glycerol 3-phosphate + Triacylglycerol (18:1(9Z)/18:1(9Z)/18:1(11Z))  (cytosol)

90. Phospholipid: diacylglycerol acyltransferase (18:1(9Z)) (PLDAGAT1819Z1819Z1819Z4)
   1,2-Diacyl-sn-glycerol (1,2-di-(9Z)-octadecenoyl, 18:1(9Z)/18:1(9Z)) + 1,2-di-(9Z)-octadecenoyl-sn-glycerol 3-phosphate <-> 1-octadec-9-enoyl-sn-glycerol 3-phosphate + Triacylglycerol (18:1(9Z)/18:1(9Z)/18:1(9Z))  (cytosol)

91. Phospholipid: diacylglycerol acyltransferase (18:1(9Z)) (PLDAGAT1819Z1819Z1819Z2)
   1,2-Diacyl-sn-glycerol (1,2-di-(9Z)-octadecenoyl, 18:1(9Z)/18:1(9Z)) + 1-octadecanoyl,2-(9Z)-octadecenoyl-sn-glycerol 3-phosphate <-> 1-octadecanoyl-sn-glycerol 3-phosphate + Triacylglycerol (18:1(9Z)/18:1(9Z)/18:1(9Z))  (cytosol)

92. 1-octadecanoyl-sn-glycerol 3-phosphate O-acyltransferase ((9Z)-C18:1) (CoA substrate) (AGPATCOA1801819Z)
   1-octadecanoyl-sn-glycerol 3-phosphate + (9Z)-octadecenoyl-coa <-> Coenzyme A + 1-octadecanoyl,2-(9Z)-octadecenoyl-sn-glycerol 3-phosphate  (cytosol)

93. Diacylglycerol kinase (18:0/18:1(9Z)) (DAGK1801819Z)
   ATP + 1,2-Diacyl-sn-glycerol (1-octadecanoyl,2-(9Z)-octadecenoyl, 18:0/18:1(9Z)) <-> ADP + H+ + 1-octadecanoyl,2-(9Z)-octadecenoyl-sn-glycerol 3-phosphate  (cytosol)

94. Phosphatidate phosphatase (18:0/18:1(9Z)) (PAPA1801819Z)
   H2O + 1-octadecanoyl,2-(9Z)-octadecenoyl-sn-glycerol 3-phosphate <-> Phosphate + 1,2-Diacyl-sn-glycerol (1-octadecanoyl,2-(9Z)-octadecenoyl, 18:0/18:1(9Z))  (cytosol)

95. Acyl-CoA: diacylglycerol acyltransferase (16:0) (ACOADAGAT1801819Z160)
   Palmitoyl-CoA (n-C16:0CoA) + 1,2-Diacyl-sn-glycerol (1-octadecanoyl,2-(9Z)-octadecenoyl, 18:0/18:1(9Z)) <-> Coenzyme A + Triacylglycerol (18:0/18:1(9Z)/16:0)  (cytosol)

96. Triacylglycerol acylhydrolase (18:0/18:1(9Z)/16:0) (TAGAH1801819Z160)
   H2O + Triacylglycerol (18:0/18:1(9Z)/16:0) <-> H+ + Hexadecanoate (n-C16:0) + 1,2-Diacyl-sn-glycerol (1-octadecanoyl,2-(9Z)-octadecenoyl, 18:0/18:1(9Z))  (cytosol)

97. Acyl-CoA: diacylglycerol acyltransferase (18:0) (ACOADAGAT1801819Z180)
   1,2-Diacyl-sn-glycerol (1-octadecanoyl,2-(9Z)-octadecenoyl, 18:0/18:1(9Z)) + Octadecanoyl-coa <-> Coenzyme A + Triacylglycerol (18:0/18:1(9Z)/18:0)  (cytosol)

98. Triacylglycerol acylhydrolase (18:0/18:1(9Z)/18:0) (TAGAH1801819Z180)
   H2O + Triacylglycerol (18:0/18:1(9Z)/18:0) <-> H+ + Octadecanoate (n-C18:0) + 1,2-Diacyl-sn-glycerol (1-octadecanoyl,2-(9Z)-octadecenoyl, 18:0/18:1(9Z))  (cytosol)

99. Acyl-CoA: diacylglycerol acyltransferase (18:1(11Z)) (ACOADAGAT1801819Z18111Z)
   1,2-Diacyl-sn-glycerol (1-octadecanoyl,2-(9Z)-octadecenoyl, 18:0/18:1(9Z)) + (11Z)-octadecenoyl-coa <-> Coenzyme A + Triacylglycerol (18:0/18:1(9Z)/18:1(11Z))  (cytosol)

100. Phospholipid: diacylglycerol acyltransferase (18:1(11Z)) (PLDAGAT1801819Z18111Z1)
   1,2-Diacyl-sn-glycerol (1-octadecanoyl,2-(9Z)-octadecenoyl, 18:0/18:1(9Z)) + 1-hexadecanoyl,2-(11Z)-octadecenoyl-sn-glycerol 3-phosphate <-> 1-hexadecanoyl-sn-glycerol 3-phosphate + Triacylglycerol (18:0/18:1(9Z)/18:1(11Z))  (cytosol)

101. Glycerol-3-phosphate: acyl-coa acyltransferase (16:0) (G3PAT160_1), EC 2.3.1.15
   Glycerol 3-phosphate + Palmitoyl-CoA (n-C16:0CoA) <-> 1-hexadecanoyl-sn-glycerol 3-phosphate + Coenzyme A  (cytosol)

102. Phospholipid: diacylglycerol acyltransferase (18:1(9Z)) (PLDAGAT16018111Z1819Z1)
   1,2-Diacyl-sn-glycerol (1-hexadecanoyl,2-(11Z)-octadecenoyl, 16:0/18:1(11Z)) + 1-hexadecanoyl,2-(9Z)-octadecenoyl-sn-glycerol 3-phosphate <-> 1-hexadecanoyl-sn-glycerol 3-phosphate + Triacylglycerol (16:0/18:1(11Z)/18:1(9Z))  (cytosol)

103. Phospholipid: diacylglycerol acyltransferase (18:1(11Z)) (PLDAGAT1601819Z18111Z1)
   1,2-Diacyl-sn-glycerol (1-hexadecanoyl,2-(9Z)-octadecenoyl, 16:0/18:1(9Z)) + 1-hexadecanoyl,2-(11Z)-octadecenoyl-sn-glycerol 3-phosphate <-> 1-hexadecanoyl-sn-glycerol 3-phosphate + Triacylglycerol (16:0/18:1(9Z)/18:1(11Z))  (cytosol)

104. Phospholipid: diacylglycerol acyltransferase (18:1(9Z)) (PLDAGAT1601819Z1819Z1)
   1,2-Diacyl-sn-glycerol (1-hexadecanoyl,2-(9Z)-octadecenoyl, 16:0/18:1(9Z)) + 1-hexadecanoyl,2-(9Z)-octadecenoyl-sn-glycerol 3-phosphate <-> 1-hexadecanoyl-sn-glycerol 3-phosphate + Triacylglycerol (16:0/18:1(9Z)/18:1(9Z))  (cytosol)

105. Phospholipid: diacylglycerol acyltransferase (18:1(9Z)) (PLDAGAT1801819Z1819Z1)
   1,2-Diacyl-sn-glycerol (1-octadecanoyl,2-(9Z)-octadecenoyl, 18:0/18:1(9Z)) + 1-hexadecanoyl,2-(9Z)-octadecenoyl-sn-glycerol 3-phosphate <-> 1-hexadecanoyl-sn-glycerol 3-phosphate + Triacylglycerol (18:0/18:1(9Z)/18:1(9Z))  (cytosol)

106. Phospholipid: diacylglycerol acyltransferase (18:1(11Z)) (PLDAGAT18111Z18111Z18111Z1)
   1,2-Diacyl-sn-glycerol (1,2-di-(11Z)-octadecenoyl, 18:1(11Z)/18:1(11Z)) + 1-hexadecanoyl,2-(11Z)-octadecenoyl-sn-glycerol 3-phosphate <-> 1-hexadecanoyl-sn-glycerol 3-phosphate + Triacylglycerol (18:1(11Z)/18:1(11Z)/18:1(11Z))  (cytosol)

107. Phospholipid: diacylglycerol acyltransferase (18:1(9Z)) (PLDAGAT18111Z18111Z1819Z1)
   1,2-Diacyl-sn-glycerol (1,2-di-(11Z)-octadecenoyl, 18:1(11Z)/18:1(11Z)) + 1-hexadecanoyl,2-(9Z)-octadecenoyl-sn-glycerol 3-phosphate <-> 1-hexadecanoyl-sn-glycerol 3-phosphate + Triacylglycerol (18:1(11Z)/18:1(11Z)/18:1(9Z))  (cytosol)

108. Phospholipid: diacylglycerol acyltransferase (18:1(11Z)) (PLDAGAT18111Z1819Z18111Z1)
   1,2-Diacyl-sn-glycerol (1-(11Z)-octadecenoyl,2-(9Z)-octadecenoyl, 18:1(11Z)/18:1(9Z)) + 1-hexadecanoyl,2-(11Z)-octadecenoyl-sn-glycerol 3-phosphate <-> 1-hexadecanoyl-sn-glycerol 3-phosphate + Triacylglycerol (18:1(11Z)/18:1(9Z)/18:1(11Z))  (cytosol)

109. Phospholipid: diacylglycerol acyltransferase (18:1(9Z)) (PLDAGAT18111Z1819Z1819Z1)
   1,2-Diacyl-sn-glycerol (1-(11Z)-octadecenoyl,2-(9Z)-octadecenoyl, 18:1(11Z)/18:1(9Z)) + 1-hexadecanoyl,2-(9Z)-octadecenoyl-sn-glycerol 3-phosphate <-> 1-hexadecanoyl-sn-glycerol 3-phosphate + Triacylglycerol (18:1(11Z)/18:1(9Z)/18:1(9Z))  (cytosol)

110. Phospholipid: diacylglycerol acyltransferase (18:1(11Z)) (PLDAGAT1819Z18111Z18111Z1)
   1,2-Diacyl-sn-glycerol (1-(9Z)-octadecenoyl,2-(11Z)-octadecenoyl, 18:1(9Z)/18:1(11Z)) + 1-hexadecanoyl,2-(11Z)-octadecenoyl-sn-glycerol 3-phosphate <-> 1-hexadecanoyl-sn-glycerol 3-phosphate + Triacylglycerol (18:1(9Z)/18:1(11Z)/18:1(11Z))  (cytosol)

111. Phospholipid: diacylglycerol acyltransferase (18:1(9Z)) (PLDAGAT1819Z18111Z1819Z1)
   1,2-Diacyl-sn-glycerol (1-(9Z)-octadecenoyl,2-(11Z)-octadecenoyl, 18:1(9Z)/18:1(11Z)) + 1-hexadecanoyl,2-(9Z)-octadecenoyl-sn-glycerol 3-phosphate <-> 1-hexadecanoyl-sn-glycerol 3-phosphate + Triacylglycerol (18:1(9Z)/18:1(11Z)/18:1(9Z))  (cytosol)

112. Phospholipid: diacylglycerol acyltransferase (18:1(11Z)) (PLDAGAT1819Z1819Z18111Z1)
   1,2-Diacyl-sn-glycerol (1,2-di-(9Z)-octadecenoyl, 18:1(9Z)/18:1(9Z)) + 1-hexadecanoyl,2-(11Z)-octadecenoyl-sn-glycerol 3-phosphate <-> 1-hexadecanoyl-sn-glycerol 3-phosphate + Triacylglycerol (18:1(9Z)/18:1(9Z)/18:1(11Z))  (cytosol)

113. Acyl-CoA: diacylglycerol acyltransferase (18:1(11Z)) (ACOADAGAT1819Z1819Z18111Z)
   1,2-Diacyl-sn-glycerol (1,2-di-(9Z)-octadecenoyl, 18:1(9Z)/18:1(9Z)) + (11Z)-octadecenoyl-coa <-> Coenzyme A + Triacylglycerol (18:1(9Z)/18:1(9Z)/18:1(11Z))  (cytosol)

114. Triacylglycerol acylhydrolase (18:1(9Z)/18:1(9Z)/18:1(11Z)) (TAGAH1819Z1819Z18111Z)
   H2O + Triacylglycerol (18:1(9Z)/18:1(9Z)/18:1(11Z)) <-> H+ + Octadecenoate (n-C18:1) + 1,2-Diacyl-sn-glycerol (1,2-di-(9Z)-octadecenoyl, 18:1(9Z)/18:1(9Z))  (cytosol)

115. Acyl-CoA: diacylglycerol acyltransferase (18:0) (ACOADAGAT1819Z1819Z180)
   1,2-Diacyl-sn-glycerol (1,2-di-(9Z)-octadecenoyl, 18:1(9Z)/18:1(9Z)) + Octadecanoyl-coa <-> Coenzyme A + Triacylglycerol (18:1(9Z)/18:1(9Z)/18:0)  (cytosol)

116. Triacylglycerol acylhydrolase (18:1(9Z)/18:1(9Z)/18:0) (TAGAH1819Z1819Z180)
   H2O + Triacylglycerol (18:1(9Z)/18:1(9Z)/18:0) <-> H+ + Octadecanoate (n-C18:0) + 1,2-Diacyl-sn-glycerol (1,2-di-(9Z)-octadecenoyl, 18:1(9Z)/18:1(9Z))  (cytosol)

117. Acyl-CoA: diacylglycerol acyltransferase (18:3(5Z,9Z,12Z)) (ACOADAGAT1819Z1819Z1835Z9Z12Z)
   1,2-Diacyl-sn-glycerol (1,2-di-(9Z)-octadecenoyl, 18:1(9Z)/18:1(9Z)) + Pinolenyl-coa <-> Coenzyme A + Triacylglycerol (18:1(9Z)/18:1(9Z)/18:3(5Z,9Z,12Z))  (cytosol)

118. Triacylglycerol acylhydrolase (18:1(9Z)/18:1(9Z)/18:3(5Z,9Z,12Z)) (TAGAH1819Z1819Z1835Z9Z12Z)
   H2O + Triacylglycerol (18:1(9Z)/18:1(9Z)/18:3(5Z,9Z,12Z)) <-> H+ + 1,2-Diacyl-sn-glycerol (1,2-di-(9Z)-octadecenoyl, 18:1(9Z)/18:1(9Z)) + Pinolenic acid (18:3(5Z,9Z,12Z))  (cytosol)

119. Acyl-CoA: diacylglycerol acyltransferase (18:4(5Z,9Z,12Z,15Z)) (ACOADAGAT1819Z1819Z1845Z9Z12Z15Z)
   1,2-Diacyl-sn-glycerol (1,2-di-(9Z)-octadecenoyl, 18:1(9Z)/18:1(9Z)) + Coniferonyl-coa <-> Coenzyme A + Triacylglycerol (18:1(9Z)/18:1(9Z)/18:4(5Z,9Z,12Z,15Z))  (cytosol)

120. Triacylglycerol acylhydrolase (18:1(9Z)/18:1(9Z)/18:4(5Z,9Z,12Z,15Z)) (TAGAH1819Z1819Z1845Z9Z12Z15Z)
   H2O + Triacylglycerol (18:1(9Z)/18:1(9Z)/18:4(5Z,9Z,12Z,15Z)) <-> 1,2-Diacyl-sn-glycerol (1,2-di-(9Z)-octadecenoyl, 18:1(9Z)/18:1(9Z)) + Coniferonic acid (18:4(5Z,9Z,12Z,15Z))  (cytosol)

121. Betaine lipid synthase (3-amino-3-carboxypropyltransferase) (18:1(9Z)/18:1(9Z)) (ACPT1819Z1819Z)
   S-Adenosyl-L-methionine + 1,2-Diacyl-sn-glycerol (1,2-di-(9Z)-octadecenoyl, 18:1(9Z)/18:1(9Z)) <-> 5-Methylthioadenosine + H+ + Diacylglycerolhomoserine (18:1(9Z)/18:1(9Z))  (cytosol)

122. Betaine lipid synthase (3-amino-3-carboxypropyltransferase) (16:0/18:1(11Z)) (ACPT16018111Z)
   S-Adenosyl-L-methionine + 1,2-Diacyl-sn-glycerol (1-hexadecanoyl,2-(11Z)-octadecenoyl, 16:0/18:1(11Z)) <-> 5-Methylthioadenosine + H+ + Diacylglycerolhomoserine (16:0/18:1(11Z))  (cytosol)

123. Betaine lipid synthase (3-amino-3-carboxypropyltransferase) (16:0/18:1(9Z)) (ACPT1601819Z)
   S-Adenosyl-L-methionine + 1,2-Diacyl-sn-glycerol (1-hexadecanoyl,2-(9Z)-octadecenoyl, 16:0/18:1(9Z)) <-> 5-Methylthioadenosine + H+ + Diacylglycerolhomoserine (16:0/18:1(9Z))  (cytosol)

124. Betaine lipid synthase (3-amino-3-carboxypropyltransferase) (18:1(11Z)/18:1(11Z)) (ACPT18111Z18111Z)
   S-Adenosyl-L-methionine + 1,2-Diacyl-sn-glycerol (1,2-di-(11Z)-octadecenoyl, 18:1(11Z)/18:1(11Z)) <-> 5-Methylthioadenosine + H+ + Diacylglycerolhomoserine (18:1(11Z)/18:1(11Z))  (cytosol)

125. Betaine lipid synthase (3-amino-3-carboxypropyltransferase) (18:1(11Z)/18:1(9Z)) (ACPT18111Z1819Z)
   S-Adenosyl-L-methionine + 1,2-Diacyl-sn-glycerol (1-(11Z)-octadecenoyl,2-(9Z)-octadecenoyl, 18:1(11Z)/18:1(9Z)) <-> 5-Methylthioadenosine + H+ + Diacylglycerolhomoserine (18:1(11Z)/18:1(9Z))  (cytosol)

126. Betaine lipid synthase (3-amino-3-carboxypropyltransferase) (18:1(9Z)/18:1(11Z)) (ACPT1819Z18111Z)
   S-Adenosyl-L-methionine + 1,2-Diacyl-sn-glycerol (1-(9Z)-octadecenoyl,2-(11Z)-octadecenoyl, 18:1(9Z)/18:1(11Z)) <-> 5-Methylthioadenosine + H+ + Diacylglycerolhomoserine (18:1(9Z)/18:1(11Z))  (cytosol)

127. Betaine lipid synthase (trimethylase) (18:1(9Z)/18:1(11Z)) (TM1819Z18111Z)
   3 S-Adenosyl-L-methionine + Diacylglycerolhomoserine (18:1(9Z)/18:1(11Z)) <-> 3 S-Adenosyl-L-homocysteine + 3 H+ + Diacylglyceryl-N,N,N-trimethylhomoserine (18:1(9Z)/18:1(11Z))  (cytosol)

128. Betaine lipid synthase (trimethylase) (16:0/18:1(11Z)) (TM16018111Z)
   3 S-Adenosyl-L-methionine + Diacylglycerolhomoserine (16:0/18:1(11Z)) <-> 3 S-Adenosyl-L-homocysteine + 3 H+ + Diacylglyceryl-N,N,N-trimethylhomoserine (16:0/18:1(11Z))  (cytosol)

129. Betaine lipid synthase (trimethylase) (16:0/18:1(9Z)) (TM1601819Z)
   3 S-Adenosyl-L-methionine + Diacylglycerolhomoserine (16:0/18:1(9Z)) <-> 3 S-Adenosyl-L-homocysteine + 3 H+ + Diacylglyceryl-N,N,N-trimethylhomoserine (16:0/18:1(9Z))  (cytosol)

130. Betaine lipid synthase (trimethylase) (18:1(11Z)/18:1(11Z)) (TM18111Z18111Z)
   3 S-Adenosyl-L-methionine + Diacylglycerolhomoserine (18:1(11Z)/18:1(11Z)) <-> 3 S-Adenosyl-L-homocysteine + 3 H+ + Diacylglyceryl-N,N,N-trimethylhomoserine (18:1(11Z)/18:1(11Z))  (cytosol)

131. Betaine lipid synthase (trimethylase) (18:1(11Z)/18:1(9Z)) (TM18111Z1819Z)
   3 S-Adenosyl-L-methionine + Diacylglycerolhomoserine (18:1(11Z)/18:1(9Z)) <-> 3 S-Adenosyl-L-homocysteine + 3 H+ + Diacylglyceryl-N,N,N-trimethylhomoserine (18:1(11Z)/18:1(9Z))  (cytosol)

132. Betaine lipid synthase (trimethylase) (18:1(9Z)/18:1(9Z)) (TM1819Z1819Z)
   3 S-Adenosyl-L-methionine + Diacylglycerolhomoserine (18:1(9Z)/18:1(9Z)) <-> 3 S-Adenosyl-L-homocysteine + 3 H+ + Diacylglyceryl-N,N,N-trimethylhomoserine (18:1(9Z)/18:1(9Z))  (cytosol)

133. Oleate desaturase (18:1(9Z)/18:2(9Z,12Z)) (DGTS) (DGTSDS1819Z1829Z12Z)
   2 Nicotinamide adenine dinucleotide - reduced + O2 + Diacylglyceryl-N,N,N-trimethylhomoserine (18:1(9Z)/18:1(9Z)) <-> 2 H2O + 2 Nicotinamide adenine dinucleotide + Diacylglyceryl-N,N,N-trimethylhomoserine (18:1(9Z)/18:2(9Z,12Z))  (cytosol)

134. Delta5 desaturase (18:1(9Z)/18:3(5Z,9Z,12Z)) (DGTS) (DGTSD5DS1819Z1835Z9Z12Z)
   2 Nicotinamide adenine dinucleotide - reduced + O2 + Diacylglyceryl-N,N,N-trimethylhomoserine (18:1(9Z)/18:2(9Z,12Z)) <-> 2 H2O + 2 Nicotinamide adenine dinucleotide + Diacylglyceryl-N,N,N-trimethylhomoserine (18:1(9Z)/18:3(5Z,9Z,12Z))  (cytosol)